Path2Models BMID000000142099: Porphyrin and chlorophyll metabolism
Organism: Ignavibacterium album (strain DSM 19864 / JCM 16511 / NBRC 101810 / Mat9-16)
18 reactions and 17 genes.
The model assigns no subsystems; reactions are grouped by the KEGG pathway of their KEGG reaction, so a group may be only a fragment of its pathway. Arrows are two-way because the pipeline did not curate directions.

- bis(beta-glucosyluronate)bilirubin + 2 H2O + 3 AH2 <=> 2 D-glucopyranuronate + 3 an oxidized electron acceptor + D-Urobilinogen in the intracellular. Bilirubin beta-diglucuronide glucuronosohydrolase (EC 1.-.-.-, 3.2.1.31), encoded by IALB_2586.
- H2O + heme b + Farnesyl diphosphate <=> diphosphate(3-) + ferroheme o in the intracellular. protoheme IX farnesyltransferase (EC 2.5.1.-), encoded by IALB_1398.
- ATP + L-glutamate + tRNA(Glu) <=> diphosphate(3-) + AMP + L-glutamyl-tRNA(Glu) in the intracellular. L-glutamate:tRNA(Glu) ligase (AMP-forming) (EC 6.1.1.17, 6.1.1.24), encoded by IALB_1767.
- H(+) + NADPH + L-glutamyl-tRNA(Glu) <=> (S)-4-amino-5-oxopentanoic acid zwitterion + NADP(+) + tRNA(Glu) in the intracellular. L-glutamate-semialdehyde: NADP+ oxidoreductase(L-glutamyl-tRNA(Glu)-forming) (EC 1.2.1.70), encoded by IALB_0543.
- 5-aminolevulinate <=> (S)-4-amino-5-oxopentanoic acid zwitterion in the intracellular. (S)-4-Amino-5-oxopentanoate 4,5-aminomutase (EC 5.4.3.8), encoded by IALB_1521 or IALB_3115.
- 2 H(+) + heme b <=> Fe(2+) + Protoporphyrin in the intracellular. protoheme ferro-lyase (protoporphyrin-forming) (EC 4.99.1.1), encoded by IALB_3004.
- 4 H(+) + 4 Fe(2+) + dioxygen <=> 4 Fe(3+) + 2 H2O in the intracellular. Fe(II):oxygen oxidoreductase (EC 1.16.3.1), encoded by IALB_1269.
- H2O + ATP + Mg(2+) + Protoporphyrin <=> 3 H(+) + ADP + phosphate + Mg-protoporphyrin in the intracellular. Magnesium-protoporphyrin IX chelatase (EC 6.6.1.1), encoded by IALB_1711.
- 3 hydrogen peroxide + Protoporphyrin <=> protoporphyrinogen(2-) + 3 dioxygen in the intracellular. protoporphyrinogen-IX:oxygen oxidoreductase (EC 1.3.3.4), encoded by IALB_0230.
- 2 H(+) + dioxygen + coproporphyrinogen III(4-) <=> 2 CO(2) + 2 H2O + protoporphyrinogen(2-) in the intracellular. Coproporphyrinogen:oxygen oxidoreductase(decarboxylating) (EC 1.3.3.3), encoded by IALB_0138 or IALB_0538.
- 2 CO(2) + 2 5'-deoxyadenosine + protoporphyrinogen(2-) + 2 L-methionine zwitterion <=> 2 S-adenosyl-L-methionine + coproporphyrinogen III(4-) in the intracellular. coproporphyrinogen-III:S-adenosyl-L-methionine oxidoreductase(decarboxylating) (EC 1.3.99.22), encoded by IALB_0138 or IALB_0538.
- 4 H(+) + uroporphyrinogen III(8-) <=> 4 CO(2) + coproporphyrinogen III(4-) in the intracellular. Uroporphyrinogen-III carboxy-lyase (EC 4.1.1.37), encoded by IALB_0539 or IALB_1817.
- 4 H(+) + uroporphyrinogen I <=> 4 CO(2) + coproporphyrinogen I in the intracellular. Uroporphyrinogen I carboxy-lyase (EC 4.1.1.37), encoded by IALB_0539 or IALB_1817.
- Protoporphyrin + 3 Menaquinol <=> protoporphyrinogen(2-) + 3 Menaquinone in the intracellular. protoporphyrinogen IX:menaquinone oxidoreductase (EC 1.3.5.3), encoded by IALB_0230.
- H2O + 4 porphobilinogen(1-) <=> 4 NH4(+) + preuroporphyrinogen(8-) in the intracellular. porphobilinogen:(4-[2-carboxyethyl]-3-[carboxymethyl]pyrrol-2-yl)methyltransferase (hydrolysing) (EC 2.5.1.61, 4.2.1.24, 4.3.1.8), encoded by IALB_0542.
- H(+) + 2 H2O + porphobilinogen(1-) <=> 2 5-aminolevulinate in the intracellular. 5-aminolevulinate hydro-lyase (adding 5-aminolevulinate and cyclizing; porphobilinogen-forming) (EC 4.2.1.24), encoded by IALB_0228.
- H(+) + ATP + Cob(I)yrinate a,c diamide <=> adenosylcob(III)yrinate a,c-diamide + triphosphate(4-) in the intracellular. ATP:cob(I)yrinic acid-a,c-diamide Cobeta-adenosyltransferase (EC 2.5.1.17), encoded by IALB_0506.
- H(+) + cob(I)inamide + ATP <=> triphosphate(4-) + adenosylcobinamide in the intracellular. ATP:cobinamide Cobeta-adenosyltransferase (EC 2.5.1.17), encoded by IALB_0506.